One subsystem of Path2Models BMID000000141926, a genome-scale metabolic model of Mycobacterium sp. (strain KMS): 10 reactions and 73 genes.
The model assigns no subsystems; reactions are grouped by the KEGG pathway of their KEGG reaction, so a group may be only a fragment of its pathway. Arrows are two-way because the pipeline did not curate directions.

reaction | equation | compartment | EC | gene rule | PMID
(S)-3-Hydroxybutanoyl-CoA hydro-lyase | H2O + crotonoyl-CoA(4-) ⇌ (S)-3-hydroxybutanoyl-CoA(4-) | intracellular | 4.2.1.-, 4.2.1.116, 4.2.1.17, 4.2.1.55 | Mkms_0628 or Mkms_0928 or Mkms_0994 or Mkms_0996 or Mkms_1818 or Mkms_1905 or Mkms_2134 or Mkms_2490 or Mkms_3696 or Mkms_4145 or Mkms_4230 or Mkms_4231 or Mkms_4395 or Mkms_4486 or Mkms_4518 or Mkms_4579 or Mkms_4695 or Mkms_4716 or Mkms_4769 or Mkms_5074 or MetaCyc_GH4X_190_MONOMER or MetaCyc_GH4X_1822_MONOMER or MetaCyc_GH4X_1823_MONOMER or MetaCyc_GH4X_1824_MONOMER or MetaCyc_GH4X_1826_MONOMER or MetaCyc_GH4X_1956_MONOMER or MetaCyc_GH4X_2726_MONOMER or MetaCyc_GH4X_2821_MONOMER or MetaCyc_GH4X_3295_MONOMER or MetaCyc_GH4X_3642_MONOMER or MetaCyc_GH4X_3870_MONOMER or MetaCyc_GH4X_3926_MONOMER or MetaCyc_GH4X_4529_MONOMER | -
(S)-3-Hydroxybutanoyl-CoA:NAD+ oxidoreductase | H(+) + NADH(2-) + acetoacetyl-CoA(4-) ⇌ (S)-3-hydroxybutanoyl-CoA(4-) + NAD(+) | intracellular | 1.1.1.157, 1.1.1.211, 1.1.1.35 | Mkms_4579 or Mkms_0650 | -
4-Trimethylammoniobutanal:NAD+ 1-oxidoreductase | H2O + NAD(+) + 4-trimethylammoniobutanal ⇌ 2 H(+) + NADH(2-) + 4-(trimethylammonio)butanoate | intracellular | 1.2.1.3, 1.2.1.47 | Mkms_0099 or Mkms_0640 or Mkms_1287 or Mkms_4482 or Mkms_4666 | -
Butanoyl-CoA:(acceptor) 2,3-oxidoreductase | H(+) + NADH(2-) + crotonoyl-CoA(4-) ⇌ butanoyl-CoA + NAD(+) | intracellular | 1.3.1.44, 1.3.8.1, 1.3.99.2 | Mkms_0191 or Mkms_0107 or Mkms_0222 or Mkms_0223 or Mkms_1627 or Mkms_1946 or Mkms_3247 or Mkms_3498 or Mkms_3808 or Mkms_3813 or Mkms_3817 or Mkms_4154 or Mkms_4391 | -
butanoyl-CoA:NADP+ 2,3-oxidoreductase | H(+) + crotonoyl-CoA(4-) + NADPH ⇌ butanoyl-CoA + NADP(+) | intracellular | 1.3.1.86 | MetaCyc_GH4X_194_MONOMER | -
N6-(L-1,3-Dicarboxypropyl)-L-lysine:NAD+ oxidoreductase | H2O + L-saccharopine + NAD(+) ⇌ H(+) + NADH(2-) + allysine zwitterion + L-glutamate | intracellular | 1.5.1.9 | MetaCyc_GH4X_3661_MONOMER or MetaCyc_GH4X_5086_MONOMER | -
L-2-Aminoadipate-6-semialdehyde:NAD+ 6-oxidoreductase | H2O + allysine zwitterion + NAD(+) ⇌ 2 H(+) + NADH(2-) + L-2-aminoadipate | intracellular | 1.2.1.-, 1.2.1.31 | MetaCyc_GH4X_1295_MONOMER | -
Acetyl-CoA:acetyl-CoA C-acetyltransferase | CoA + acetoacetyl-CoA(4-) ⇌ 2 acetyl-CoA(4-) | intracellular | 2.3.1.16, 2.3.1.9 | Mkms_0251 or Mkms_1540 or Mkms_1805 or Mkms_1816 or Mkms_2836 or Mkms_3159 or Mkms_3286 or Mkms_3869 or Mkms_3938 or Mkms_4227 or Mkms_4411 or Mkms_4580 or Mkms_4724 or Mkms_4764 or Mkms_4776 | -
Glutaryl-CoA:(acceptor) 2,3-oxidoreductase (decarboxylating) | CO(2) + crotonoyl-CoA(4-) + a reduced electron-transfer flavoprotein ⇌ Electron-transferring flavoprotein + glutaryl-CoA(5-) | intracellular | 1.3.8.6, 1.3.99.7 | Mkms_4222 | -
Glutaryl-CoA:dihydrolipoamide S-succinyltransferase | dihydrolipoylprotein + glutaryl-CoA(5-) ⇌ CoA + [Dihydrolipoyllysine-residue succinyltransferase] S-glutaryldihydrolipoyllysine | intracellular | 2.3.1.61 | Mkms_3375 | -

Subsystem: Lysine degradation